A KEGG organism pathway
Organism: Thalassobaculum sp. OXR-137 (Prokaryotes > Bacteria > Alphaproteobacteria > Thalassobaculum)
The steps and any description are KEGG's general ones. This genome's genes are matched to them by orthology.

[Reaction sequence 1 (genes listed for only part of it)]
Step 1: Catechol => cis,cis-Muconate. Catechol + Oxygen <=> cis,cis-Muconate (R00817, EC 1.13.11.1). Catalysed by catechol 1,2-dioxygenase: T8K17_03120.
Step 2: cis,cis-Muconate => (S)-5-Oxo-2,5-dihydrofuran-2-acetate. Reaction R06989. No gene is listed for this step.
Step 3: (S)-5-Oxo-2,5-dihydrofuran-2-acetate => 2-Oxo-2,3-dihydrofuran-5-acetate. Reaction R06990. No gene is listed for this step.
Step 4: 2-Oxo-2,3-dihydrofuran-5-acetate => 3-Oxoadipate. 2-Oxo-2,3-dihydrofuran-5-acetate + H2O <=> 3-Oxoadipate (R02991, EC 3.1.1.24). Catalysed by 3-oxoadipate enol-lactonase: pcaD (T8K17_06345), pcaD (T8K17_10155), T8K17_19240.

[Further reactions]
  2-Hydroxymuconate <=> gamma-Oxalocrotonate (R03966, EC 5.3.2.6). Catalysed by 4-oxalocrotonate tautomerase: T8K17_15950.
  2-Hydroxy-5-methyl-cis,cis-muconate <=> 2-Oxo-5-methyl-cis-muconate (R05389, EC 5.3.2.6). Catalysed by 4-oxalocrotonate tautomerase: T8K17_15950.
  trans-3-Hydroxycinnamate => trans-2,3-Dihydroxycinnamate. trans-3-Hydroxycinnamate + Oxygen + NADH + H+ <=> trans-2,3-Dihydroxycinnamate + H2O + NAD+ (R06787, EC 1.14.13.127). Catalysed by 3-(3-hydroxy-phenyl)propionate hydroxylase: T8K17_15025.
  4-Methylcatechol => 3-Methyl-cis,cis-hexadienedioate. 4-Methylcatechol + Oxygen <=> 3-Methyl-cis,cis-hexadienedioate (R05299, EC 1.13.11.1). Catalysed by catechol 1,2-dioxygenase: T8K17_03120.
  3,4-Dihydroxybenzoate => 3-Carboxy-cis,cis-muconate. 3,4-Dihydroxybenzoate + Oxygen <=> 3-Carboxy-cis,cis-muconate (R01631, EC 1.13.11.3). Catalysed by protocatechuate 3,4-dioxygenase, alpha subunit: pcaG (T8K17_10145); protocatechuate 3,4-dioxygenase, beta subunit: pcaH (T8K17_10150).
  3-Carboxy-cis,cis-muconate => 2-Carboxy-2,5-dihydro-5-oxofuran-2-acetate. 2-Carboxy-2,5-dihydro-5-oxofuran-2-acetate <=> 3-Carboxy-cis,cis-muconate (R03307, EC 5.5.1.2). Catalysed by 3-carboxy-cis,cis-muconate cycloisomerase: pcaB (T8K17_20060).
  2-Carboxy-2,5-dihydro-5-oxofuran-2-acetate => 2-Oxo-2,3-dihydrofuran-5-acetate. 2-Carboxy-2,5-dihydro-5-oxofuran-2-acetate <=> 2-Oxo-2,3-dihydrofuran-5-acetate + CO2 (R03470, EC 4.1.1.44). Catalysed by 4-carboxymuconolactone decarboxylase: pcaC (T8K17_01225), T8K17_13980, T8K17_14370.
  4-Hydroxybenzoate => 3,4-Dihydroxybenzoate. 4-Hydroxybenzoate + Oxygen + NADPH + H+ <=> 3,4-Dihydroxybenzoate + NADP+ + H2O (R01298, EC 1.14.13.2). Catalysed by p-hydroxybenzoate 3-monooxygenase: pobA (T8K17_05790).
  Cyclohexanone => epsilon-Caprolactone. Cyclohexanone + Oxygen + NADPH + H+ <=> epsilon-Caprolactone + NADP+ + H2O (R02231, EC 1.14.13.22). Catalysed by cyclohexanone monooxygenase: T8K17_01050.
  epsilon-Caprolactone => 6-Hydroxyhexanoic acid. epsilon-Caprolactone + H2O <=> 6-Hydroxyhexanoic acid (R03751, EC 3.1.1.17). Catalysed by gluconolactonase: T8K17_16850, T8K17_20110, T8K17_23895.
  3-(3-Hydroxyphenyl)propanoic acid => 3-(2,3-Dihydroxyphenyl)propanoate. 3-(3-Hydroxyphenyl)propanoic acid + Oxygen + NADH + H+ <=> 3-(2,3-Dihydroxyphenyl)propanoate + H2O + NAD+ (R06786, EC 1.14.13.127). Catalysed by 3-(3-hydroxy-phenyl)propionate hydroxylase: T8K17_15025.
  1-Hydroxymethylnaphthalene => 1-Naphthaldehyde. 1-Hydroxymethylnaphthalene + NAD+ <=> 1-Naphthaldehyde + NADH + H+ (R06917, EC 1.1.1.1). Catalysed by S-(hydroxymethyl)glutathione dehydrogenase / alcohol dehydrogenase: T8K17_17630; alcohol dehydrogenase, propanol-preferring: T8K17_23775.
  (2-Naphthyl)methanol => 2-Naphthaldehyde. (2-Naphthyl)methanol + NAD+ <=> 2-Naphthaldehyde + NADH + H+ (R06927, EC 1.1.1.1). Catalysed by S-(hydroxymethyl)glutathione dehydrogenase / alcohol dehydrogenase: T8K17_17630; alcohol dehydrogenase, propanol-preferring: T8K17_23775.

This pathway is Degradation of aromatic compounds - Thalassobaculum sp. OXR-137.
KEGG pathway thar01220
Class: Pathway map
